Biotin metabolism in Mesorhizobium ciceri biovar biserrulae WSM1271
Subsystem of KBase model GCF_000185905.1, a genome-scale metabolic model of Mesorhizobium ciceri biovar biserrulae WSM1271. It holds 3 reactions and 4 genes.
The model file names no subsystems; reactions are grouped by the subsystem or pathway that their identifiers have in BiGG, VMH, KEGG or MetaCyc, so a group may be only a fragment of its pathway.

- L-Alanine + H+ + Pimeloyl-CoA → CoA + CO2 + 8-Amino-7-oxononanoate in the cytosol. 6-Carboxyhexanoyl-CoA:L-alanine C-carboxyhexanoyltransferase (decarboxylating) (EC 2.3.1.47), encoded by Mesci_5581.
- S-Adenosyl-L-methionine + 8-Amino-7-oxononanoate ⇌ 7-8-Diaminononanoate + S-Adenosyl-4-methylthio-2-oxobutanoate in the cytosol. S-Adenosyl-L-methionine:8-amino-7-oxononanoate aminotransferase (EC 2.6.1.62), encoded by Mesci_5583 and Mesci_5288.
- ATP + CO2 + 7-8-Diaminononanoate → ADP + Phosphate + 3 H+ + Dethiobiotin in the cytosol. 7,8-Diaminononanoate:carbon-dioxide cyclo-ligase (EC 6.3.3.3), encoded by Mesci_5582.